Faecimonas_sp017886705_corn_gapFilled_adapted (ParkinsonLab/Chicken_microbiome): genome-scale metabolic model of an organism or community that the file does not name
File Faecimonas_sp017886705_corn_gapFilled_adapted.xml in the GitHub repository ParkinsonLab/Chicken_microbiome.
Faecimonas_sp017886705_corn_absorbed_2fibre_gapFilled

The model has 860 reactions, 914 metabolites and 142 genes. Metabolites by compartment: cytosol 787, extracellular space 127.

Subsystems (reactions, genes):
- Reactions with no subsystem: 324, 17
- Exchange and demand reactions: 129, 0
- palmitate biosynthesis II (type II fatty acid synthase): 65, 4
- stearate biosynthesis II (bacteria and plants): 65, 4
- PWY-8279: 63, 5
- stearate biosynthesis IV: 58, 4
- octane oxidation: 56, 4
- anteiso-branched-chain fatty acid biosynthesis: 45, 4
- odd iso-branched-chain fatty acid biosynthesis: 45, 4
- even iso-branched-chain fatty acid biosynthesis: 45, 4
- aromatic biogenic amine degradation (bacteria): 42, 3
- palmitate biosynthesis I (type I fatty acid synthase): 40, 4
- oleate beta-oxidation: 33, 2
- long-chain fatty acid activation: 33, 2
- wax esters biosynthesis II: 33, 2
- long chain fatty acid ester synthesis (engineered): 33, 2
- fatty acid salvage: 33, 2
- cis-vaccenate biosynthesis: 32, 3
- palmitoleate biosynthesis I (from (5Z)-dodec-5-enoate): 32, 3
- fatty acid elongation -- saturated: 31, 3
- L-tryptophan degradation V (side chain pathway): 30, 4
- mycolate biosynthesis: 28, 2
- streptorubin B biosynthesis: 27, 2
- (5Z)-dodecenoate biosynthesis I: 26, 2
- 8-amino-7-oxononanoate biosynthesis I: 26, 2
- gondoate biosynthesis (anaerobic): 26, 2
- oleate biosynthesis IV (anaerobic): 26, 2
- (5Z)-dodecenoate biosynthesis II: 26, 2
- ethanol degradation II: 24, 4
- hypotaurine degradation: 23, 2
- limonene degradation IV (anaerobic): 23, 2
- Bifidobacterium shunt: 22, 10
- BIFIDOSHUNT2: 22, 10
- phenylethylamine degradation I: 19, 2
- TYR-DEG-4HPAC: 19, 2
- 8-amino-7-oxononanoate biosynthesis IV: 19, 2
- tRNA charging: 19, 19
- L-tryptophan degradation VI (via tryptamine): 18, 1
- heterolactic fermentation: 16, 11
- purine ribonucleosides degradation: 16, 4
- Calvin-Benson-Bassham cycle: 15, 4
- PWY-8440: 15, 4
- glycolysis III (from glucose): 13, 6
- gluconeogenesis I: 13, 6
- glycolysis I (from glucose 6-phosphate): 13, 6
- formaldehyde assimilation II (assimilatory RuMP Cycle): 13, 2
- pentose phosphate pathway (non-oxidative branch) II: 13, 2
- adenine and adenosine salvage III: 13, 2
- adenine and adenosine salvage V: 13, 2
- purine deoxyribonucleosides degradation I: 13, 2
- adenosine nucleotides degradation II: 13, 2
- PWY-8427: 12, 2
- PEPTIDOGLYCANSYN-PWY2: 11, 9
- adenine and adenosine salvage I: 11, 2
- inosine 5'-phosphate degradation: 11, 2
- guanosine nucleotides degradation III: 11, 2
- guanine and guanosine salvage: 11, 2
- salinosporamide A biosynthesis: 11, 2
- fluoroacetate and fluorothreonine biosynthesis: 11, 2
- xanthine and xanthosine salvage: 11, 2
- dTDP-L-rhamnose biosynthesis: 10, 5
- glycolysis II (from fructose 6-phosphate): 9, 5
- sucrose degradation II (sucrose synthase): 9, 3
- sucrose degradation IV (sucrose phosphorylase): 9, 3
- starch biosynthesis: 9, 3
- 1,3-propanediol biosynthesis (engineered): 9, 3
- pentose phosphate pathway (non-oxidative branch): 9, 1
- pentose phosphate pathway (partial): 9, 1
- pyrimidine deoxyribonucleosides degradation: 9, 2
- di-trans,poly-cis-undecaprenyl phosphate biosynthesis: 9, 2
- fatty acid biosynthesis initiation I: 9, 2
- D-galactose degradation I (Leloir pathway): 8, 3
- UDP-N-acetylmuramoyl-pentapeptide biosynthesis II (lysine-containing): 7, 7
- UDP-N-acetylmuramoyl-pentapeptide biosynthesis I (meso-diaminopimelate containing): 7, 7
- pyruvate fermentation to butanol I: 7, 4
- UDP-N-acetyl-D-glucosamine biosynthesis I: 7, 3
- glucosylglycerol biosynthesis: 7, 3
- LNT-DEGRADATION: 7, 2
- L-arginine degradation I (arginase pathway): 6, 1
- L-proline degradation I: 6, 1
- ethylene biosynthesis II (microbes): 6, 1
- UDP-N-acetylmuramoyl-pentapeptide biosynthesis III (meso-diaminopimelate containing): 6, 6
- mandelate degradation I: 6, 1
- 1,3-dimethylbenzene degradation to 3-methylbenzoate: 6, 1
- 1,4-dimethylbenzene degradation to 4-methylbenzoate: 6, 1
- 3-chlorotoluene degradation II: 6, 1
- D-phenylglycine degradation: 6, 1
- toluene degradation to benzoate: 6, 1
- ethylene glycol degradation: 6, 3
- bile acid 7alpha-dehydroxylation: 6, 2
- bile acid 7beta-dehydroxylation: 6, 2
- BAI-PWY: 6, 2
- acyl-[acyl-carrier protein] thioesterase pathway: 6, 1
- palmitoleate biosynthesis II (plants and bacteria): 6, 1
- bacterial bioluminescence: 6, 1
- mycobacterial sulfolipid biosynthesis: 6, 1
- poly(ribitol phosphate) wall teichoic acid biosynthesis I (B. subtilis): 5, 16
- poly(ribitol phosphate) wall teichoic acid biosynthesis II (S. aureus): 5, 16
- poly(3-O-beta-D-glucopyranosyl-N-acetylgalactosamine 1-phosphate) wall teichoic acid biosynthesis: 5, 16
- poly(glycerol phosphate) wall teichoic acid biosynthesis: 5, 16
- phosphate acquisition: 5, 1
- acetylene degradation: 5, 6
- ethanolamine utilization: 5, 6
- 2'-deoxy-alpha-D-ribose 1-phosphate degradation: 5, 4
- GDP-mannose biosynthesis: 5, 2
- glucose and glucose-1-phosphate degradation: 5, 2
- glycogen degradation I: 5, 2
- glycogen biosynthesis I (from ADP-D-Glucose): 5, 2
- GDP-glucose biosynthesis: 5, 2
- streptomycin biosynthesis: 5, 2
- glycogen degradation II: 5, 2
- UDP-alpha-D-glucose biosynthesis I: 5, 2
- glycogen biosynthesis III (from alpha-maltose 1-phosphate): 5, 2
- CDP-6-deoxy-D-gulose biosynthesis: 5, 2
- diethylphosphate degradation: 5, 1
- FOLATE-SYN-GS1: 5, 1
- NAD phosphorylation and dephosphorylation: 5, 1
- 4-nitrotoluene degradation I: 5, 2
- p-cymene degradation to p-cumate: 5, 2
- (-)-dehydrodiconiferyl alcohol degradation: 5, 2
- L-threonine degradation III (to methylglyoxal): 5, 3
- pinoresinol degradation: 5, 2
- peptidoglycan maturation (meso-diaminopimelate containing): 5, 1
- ARGDEGRAD-PWY2: 4, 2
- NAD salvage pathway I (PNC VI cycle): 4, 2
- pyruvate fermentation to ethanol III: 4, 4
- (S)-lactate fermentation to propanoate, acetate and hydrogen: 4, 4
- mycolyl-arabinogalactan-peptidoglycan complex biosynthesis: 4, 2
- peptidoglycan recycling I: 4, 3
- 4-aminobutanoate degradation III: 4, 1
- ethylene glycol biosynthesis (engineered): 4, 2
- erythritol biosynthesis I: 4, 2
- sucrose degradation III (sucrose invertase): 4, 1
- 1,5-anhydrofructose degradation: 4, 1
- sucrose biosynthesis III: 4, 1
- formaldehyde oxidation I: 4, 1
- L-lysine degradation I: 4, 1
- L-lysine degradation X: 4, 1
- sedoheptulose bisphosphate bypass: 4, 1
- L-lactaldehyde degradation (anaerobic): 4, 2
- FUCDEGRA-NP: 4, 2
- 4-nitrophenol degradation I: 4, 1
- 4-hydroxyacetophenone degradation: 4, 1
- iso-bile acids biosynthesis I: 4, 1
- bile acids 3-O-epimerization: 4, 1
- photosynthesis light reactions: 4, 1
- succinate to chytochrome c oxidase via cytochrome c6: 4, 1
- succinate to cytochrome c oxidase via plastocyanin: 4, 1
- cyclic electron flow: 4, 1
- NADPH to cytochrome c oxidase via plastocyanin: 4, 1
- pyrimidine deoxyribonucleotides de novo biosynthesis II: 4, 1
- adenosine deoxyribonucleotides de novo biosynthesis II: 4, 1
- guanosine deoxyribonucleotides de novo biosynthesis II: 4, 1
- pyrimidine deoxyribonucleotides biosynthesis from CTP: 3, 16
- arsenate detoxification I: 3, 19
- EXC-STARCH-N27: 3, 15
- UTP and CTP de novo biosynthesis: 3, 1
- ethanol degradation I: 3, 3
- pyruvate fermentation to ethanol I: 3, 3
- purine nucleobases degradation II (anaerobic): 3, 4
- lactate fermentation to acetate, CO2 and hydrogen (Desulfovibrionales): 3, 4
- UDP-alpha-D-galactose biosynthesis: 3, 1
- reductive glycine pathway of autotrophic CO2 fixation: 3, 4
- ppGpp biosynthesis: 3, 2
- formaldehyde assimilation I (serine pathway): 3, 2
- Entner-Doudoroff pathway III (semi-phosphorylative): 3, 2
- L-carnitine degradation III: 3, 2
- CMP-legionaminate biosynthesis I: 3, 2
- putrescine degradation I: 3, 1
- putrescine degradation IV: 3, 1
- putrescine degradation V: 3, 1
- (S)-propane-1,2-diol degradation: 3, 5
- 2,4-dinitrotoluene degradation: 3, 1
- L-valine degradation I: 3, 1
- dTDP-4-O-demethyl-beta-L-noviose biosynthesis: 3, 2
- dTDP-L-daunosamine biosynthesis: 3, 2
- dTDP-sibirosamine biosynthesis: 3, 2
- 1,4-dichlorobenzene degradation: 3, 1
- gamma-hexachlorocyclohexane degradation: 3, 1
- resorcinol degradation: 3, 1
- pentachlorophenol degradation: 3, 1
- 4-nitrophenol degradation II: 3, 1
- 4-sulfocatechol degradation: 3, 1
- 3,5-dichlorocatechol degradation: 3, 1
- 4-chlorocatechol degradation: 3, 1
- 3-chlorocatechol degradation I (ortho): 3, 1
- 4,5-dichlorocatechol degradation: 3, 1
- 3,4,6-trichlorocatechol degradation: 3, 1
- chlorosalicylate degradation: 3, 1
- 2,4,6-trichlorophenol degradation: 3, 1
- 3-chlorocatechol degradation II (ortho): 3, 1
- 2,4,5-trichlorophenoxyacetate degradation: 3, 1
- 4-aminophenol degradation: 3, 1
- gamma-resorcylate degradation II: 3, 1
- gamma-resorcylate degradation I: 3, 1
- m-cresol degradation: 3, 0
- 2,5-xylenol and 3,5-xylenol degradation: 3, 0
- L-asparagine biosynthesis III (tRNA-dependent): 3, 3
- (aminomethyl)phosphonate degradation: 2, 1
- glyphosate degradation III: 2, 1
- PWY2B4Q-9: 2, 16
- arsenate detoxification III (mycothiol): 2, 16
- oleandomycin activation/inactivation: 2, 15
- arsenate detoxification II: 2, 16
- molybdenum cofactor biosynthesis: 2, 17
- roxarsone degradation I: 2, 16
- PWY-8421: 2, 16
- PWY-8422: 2, 16
- PWY-8423: 2, 16
- PI-ABC-TRANS: 2, 18
- SO4ASSIM-PWY2: 2, 1
- NAD biosynthesis from 2-amino-3-carboxymuconate semialdehyde: 2, 1
- NAD salvage pathway II (PNC IV cycle): 2, 1
- NAD de novo biosynthesis IV (anaerobic): 2, 1
- NAD de novo biosynthesis III: 2, 1
- NAD de novo biosynthesis I (from aspartate): 2, 1
- L-lactaldehyde degradation (aerobic): 2, 1
- lactate biosynthesis (archaea): 2, 1
- L-rhamnose degradation II: 2, 1
- 2-aminoethylphosphonate degradation I: 2, 2
- 2-hydroxypenta-2,4-dienoate degradation: 2, 2
- L-threonine degradation IV: 2, 2
- triethylamine degradation: 2, 2
- 2-deoxy-D-ribose degradation I: 2, 2
- sulfoacetaldehyde degradation IV: 2, 2
- L-lysine fermentation to acetate and butanoate: 2, 3
- gallate degradation III (anaerobic): 2, 3
- acetate and ATP formation from acetyl-CoA I: 2, 3
- pyruvate fermentation to acetate II: 2, 3
- teichuronic acid biosynthesis (B. subtilis 168): 2, 2
- guanosine ribonucleotides de novo biosynthesis: 2, 1
- TCA cycle IV (2-oxoglutarate decarboxylase): 2, 2
- CMP phosphorylation: 2, 1
- L-ornithine degradation II (Stickland reaction): 2, 1
- PWY-8187: 2, 1
- pyruvate fermentation to lactate: 2, 1
- PWY-8086-GS: 2, 1
- 1,2-dichloroethane degradation: 2, 1
- 4-hydroxyphenylacetate degradation: 2, 1
- CDP-diacylglycerol biosynthesis II: 2, 1
- CDP-diacylglycerol biosynthesis I: 2, 1
- CDP-diacylglycerol biosynthesis III: 2, 1
- L-threonine degradation I: 2, 3
- pyrimidine ribonucleosides salvage II: 2, 1
- pyrimidine ribonucleosides salvage III: 2, 1
- pyruvate fermentation to butanol II (engineered): 2, 1
- 4-hydroxymandelate degradation: 2, 0
- D-arabinose degradation I: 2, 1
- pyrimidine ribonucleosides degradation: 2, 1
- dTDP-D-forosamine biosynthesis: 2, 2
- dTDP-D-desosamine biosynthesis: 2, 2
- dTDP-3-acetamido-alpha-D-fucose biosynthesis: 2, 2
- dTDP-D-olivose, dTDP-D-oliose and dTDP-D-mycarose biosynthesis: 2, 2
- dTDP-L-olivose biosynthesis: 2, 2
- dTDP-L-mycarose biosynthesis: 2, 2
- dTDP-L-megosamine biosynthesis: 2, 2
- dTDP-D-beta-fucofuranose biosynthesis: 2, 2
- dTDP-N-acetylthomosamine biosynthesis: 2, 2
- dTDP-N-acetylviosamine biosynthesis: 2, 2
- dTDP-3-acetamido-3,6-dideoxy-alpha-D-glucose biosynthesis: 2, 2
- dTDP-6-deoxy-alpha-D-allose biosynthesis: 2, 2
- dTDP-alpha-D-mycaminose biosynthesis: 2, 2
- dTDP-beta-L-4-epi-vancosamine biosynthesis: 2, 2
- dTDP-beta-L-digitoxose biosynthesis: 2, 2
- dTDP-D-ravidosamine and dTDP-4-acetyl-D-ravidosamine biosynthesis: 2, 2
- glycerol degradation III: 2, 2
- glycine betaine biosynthesis I (Gram-negative bacteria): 2, 1
- choline degradation I: 2, 1
- glycine betaine biosynthesis II (Gram-positive bacteria): 2, 1
- 4-nitrotoluene degradation II: 2, 1
- 4-chloronitrobenzene degradation: 2, 1
- 2-amino-3-carboxymuconate semialdehyde degradation to 2-hydroxypentadienoate: 2, 1
- 2-aminophenol degradation: 2, 1
- ISOBILE-BIOSYN: 2, 1
- L-lysine biosynthesis I: 2, 1
- L-lysine biosynthesis II: 2, 1
- L-lysine biosynthesis III: 2, 1
- L-lysine biosynthesis VI: 2, 1
- 4-toluenesulfonate degradation I: 2, 1
- 4-coumarate degradation (anaerobic): 2, 1
- vanillin and vanillate degradation I: 2, 1
- vanillin and vanillate degradation II: 2, 1
- 4-coumarate degradation (aerobic): 2, 1
- trans-caffeate degradation (aerobic): 2, 1
- L-alanine biosynthesis III: 2, 2
- molybdopterin biosynthesis: 2, 2
- thiazole component of thiamine diphosphate biosynthesis II: 2, 2
- thiazole component of thiamine diphosphate biosynthesis I: 2, 2
- [2Fe-2S] iron-sulfur cluster biosynthesis: 2, 2
- tRNA-uridine 2-thiolation and selenation (bacteria): 2, 2
- bis(guanylyl molybdopterin) cofactor sulfurylation: 2, 2
- cytidylyl molybdenum cofactor sulfurylation: 2, 2
- THIAZOLE-SYN-GS1: 2, 2
- pyrimidine deoxyribonucleotides de novo biosynthesis III: 1, 15
- UTP and CTP dephosphorylation II: 1, 15
- pyrimidine deoxyribonucleotides de novo biosynthesis I: 1, 15
- UTP and CTP dephosphorylation I: 1, 15
- ATP biosynthesis: 1, 15
- NA-F0F1ATPSYN: 1, 15
- methylglyoxal degradation VII: 1, 1
- sulfoacetaldehyde degradation I: 1, 1
- sulfolactate degradation II: 1, 1
- trans-4-hydroxy-L-proline degradation II: 1, 1
- L-arabinose degradation III: 1, 1
- D-galacturonate degradation II: 1, 1
- D-galactarate degradation II: 1, 1
- D-glucarate degradation II: 1, 1
- D-glucuronate degradation II: 1, 1
- L-lyxonate degradation: 1, 1
- D-xylose degradation V: 1, 1
- oxalate degradation IV: 1, 1
- UDP-alpha-D-glucuronate biosynthesis (from UDP-glucose): 1, 1
- purine nucleobases degradation I (anaerobic): 1, 2
- glycine degradation (Stickland reaction): 1, 2
- glyoxylate cycle: 1, 1
- partial TCA cycle (obligate autotrophs): 1, 1
- methylaspartate cycle: 1, 1
- TCA cycle V (2-oxoglutarate synthase): 1, 1
- TCA cycle VII (acetate-producers): 1, 1
- TCA cycle VI (Helicobacter): 1, 1
- TCA cycle I (prokaryotic): 1, 1
- glycine biosynthesis III: 1, 1
- UDP-N-acetyl-D-galactosamine biosynthesis I: 1, 1
- Dummy subsystem: 1, 0
- 4-aminobutanoate degradation I: 1, 1
- N-methylpyrrolidone degradation: 1, 1
- nicotine degradation I (pyridine pathway): 1, 1
- 4-aminobutanoate degradation II: 1, 1
- nicotine degradation II (pyrrolidine pathway): 1, 1
- reductive acetyl coenzyme A pathway I (homoacetogenic bacteria): 1, 1
- formate assimilation into 5,10-methylenetetrahydrofolate: 1, 1
- folate polyglutamylation: 1, 1
- folate transformations I: 1, 1
- LWP-GS: 1, 1
- glycerol degradation V: 1, 1
- glycerol degradation II: 1, 1
- methylglyoxal degradation III: 1, 1
- galactitol degradation: 1, 1
- lactose and galactose degradation I: 1, 1
- N-acetyl-D-galactosamine degradation: 1, 1
- D-galactosamine and N-acetyl-D-galactosamine degradation: 1, 1
- D-tagatose degradation: 1, 1
- 4-oxopentanoate degradation: 1, 2
- L-arginine biosynthesis II (acetyl cycle): 1, 1
- L-citrulline degradation: 1, 1
- urea cycle: 1, 1
- L-arginine biosynthesis IV (archaebacteria): 1, 1
- S-methyl-5'-thioadenosine degradation IV: 1, 1
- S-adenosyl-L-methionine salvage I: 1, 1
- autoinducer AI-2 biosynthesis I: 1, 1
- autoinducer AI-2 biosynthesis II (Vibrio): 1, 1
- S-methyl-5'-thioadenosine degradation I: 1, 1
- 5'-deoxyadenosine degradation II: 1, 1
- PWY-6151-GS: 1, 1
- L-arginine degradation IV (arginine decarboxylase/agmatine deiminase pathway): 1, 1
- putrescine biosynthesis II: 1, 1
- aminopropanol phosphate biosynthesis II: 1, 2
- L-threonine degradation II: 1, 2
- UDP-beta-L-arabinose biosynthesis I (from UDP-alpha-D-xylose): 1, 1
- photorespiration II: 1, 1
- myo-inositol degradation I: 1, 1
- beta-(1,4)-mannan degradation: 1, 1
- beta-1,4-D-mannosyl-N-acetyl-D-glucosamine degradation: 1, 1
- pyridoxal 5'-phosphate biosynthesis I: 1, 1
- purine deoxyribonucleosides salvage: 1, 1
- pyruvate fermentation to (S)-acetoin: 1, 1
- L-valine degradation II: 1, 2
- pyruvate fermentation to ethanol II: 1, 2
- 3-methylbutanol biosynthesis (engineered): 1, 2
- pyruvate fermentation to isobutanol (engineered): 1, 2
- butanol and isobutanol biosynthesis (engineered): 1, 2
- D-carnitine degradation II: 1, 1
- L-lysine degradation IV: 1, 1
- L-phenylalanine degradation II (anaerobic): 1, 1
- phenylethylamine degradation II: 1, 1
- styrene degradation: 1, 1
- phenylethanol degradation: 1, 1
- phenylacetate degradation I (aerobic): 1, 1
- phenylacetate degradation II (anaerobic): 1, 1
- catechol degradation to 2-hydroxypentadienoate II: 1, 1
- protocatechuate degradation III (para-cleavage pathway): 1, 1
- 4-amino-3-hydroxybenzoate degradation: 1, 1
- 2,3-dihydroxybenzoate degradation: 1, 1
- L-arginine degradation VIII (arginine oxidase pathway): 1, 1
- L-arginine degradation IX (arginine:pyruvate transaminase pathway): 1, 1
- protocatechuate degradation I (meta-cleavage pathway): 1, 1
- proline to cytochrome bo oxidase electron transfer: 1, 1
- (5R)-carbapenem carboxylate biosynthesis: 1, 1
- cyclohexanol degradation: 1, 1
- nylon-6 oligomer degradation: 1, 1
- sulfoacetaldehyde degradation II: 1, 1
- mycobactin biosynthesis: 1, 2
- mupirocin biosynthesis: 1, 2
- bryostatin biosynthesis: 1, 2
- pederin biosynthesis: 1, 2
- PWY-8438: 1, 2
- pyruvate fermentation to butanoate: 1, 1
- reductive TCA cycle I: 1, 1
- incomplete reductive TCA cycle: 1, 1
- reductive TCA cycle II: 1, 1
- reductive monocarboxylic acid cycle: 1, 1
- pyruvate fermentation to acetone: 1, 1
- pyruvate fermentation to hexanol (engineered): 1, 1
- isopropanol biosynthesis (engineered): 1, 1
- PWY-8189: 1, 1
- PWY-8275: 1, 1
- PYR-ACCOA-FROX: 1, 1
- L-selenocysteine biosynthesis I (bacteria): 1, 1
- queuosine biosynthesis: 1, 1
- queuosine biosynthesis III (queuosine salvage): 1, 1
- tetrapyrrole biosynthesis I (from glutamate): 1, 1
- glutaminyl-tRNAgln biosynthesis via transamidation: 1, 1
- polymyxin resistance: 1, 1
- enterobacterial common antigen biosynthesis: 1, 1
- H. pylori 26695 O-antigen biosynthesis: 1, 1
- Escherichia coli serotype O:86 O antigen biosynthesis: 1, 1
- Escherichia coli serotype O:104 O antigen biosynthesis: 1, 1
- Escherichia coli serotype O:9a O antigen biosynthesis: 1, 1
- Salmonella enterica serotype O:54 O antigen biosynthesis: 1, 1
- Escherichia coli serotype O:77/Salmonella enterica serotype O:6,14 O antigen biosynthesis: 1, 1
- Salmonella enterica serotype O:18 O antigen biosynthesis: 1, 1
- Escherichia coli serotype O:85/Salmonella enterica serotype O:17 O antigen biosynthesis: 1, 1
- Salmonella enterica serotype O:6,7 O antigen biosynthesis: 1, 1
- Escherichia coli serotype O:15 O antigen biosynthesis: 1, 1
- Escherichia coli serotype O:7 O antigen biosynthesis: 1, 1
- Escherichia coli serotype O:8 O antigen biosynthesis: 1, 1
- Escherichia coli serotype O:55/Salmonella enterica serotype O:50 O antigen biosynthesis: 1, 1
- Escherichia coli serotype O:56 O antigen biosynthesis: 1, 1
- Escherichia coli serotype O:107 O antigen biosynthesis: 1, 1
- Escherichia coli serotype O:117 O antigen biosynthesis: 1, 1
- Escherichia coli serotype O:111/Salmonella enterica serotype O:35 O antigen biosynthesis: 1, 1
- Escherichia coli serotype O:128 O antigen biosynthesis: 1, 1
- Escherichia coli serotype O:157/Salmonella enterica serotype O:30 O antigen biosynthesis: 1, 1
- Escherichia coli serotype O:152 O antigen biosynthesis: 1, 1
- Salmonella enterica serotype O:13 O antigen biosynthesis: 1, 1
- Escherichia coli serotype O:127 O antigen biosynthesis: 1, 1
- Shigella boydii serotype 6 O antigen biosynthesis: 1, 1
- Escherichia coli serotype O:169 O antigen biosynthesis: 1, 1
- Escherichia coli serotype O:183/Shigella boydii serotype O:10 O antigen biosynthesis: 1, 1
- Escherichia coli serotype O:21/Salmonella enterica serotype O:38 O antigen biosynthesis: 1, 1
- Salmonella enterica serotype O:39 O antigen biosynthesis: 1, 1
- Escherichia coli serotype O:1B/Salmonella enterica serotype O:42 O antigen biosynthesis: 1, 1
- Escherichia coli serotype O:71/Salmonella enterica serotype O:28ac O antigen biosynthesis: 1, 1
- Escherichia coli serotype O:51/Salmonella enterica serotype O:57 O antigen biosynthesis: 1, 1
- Escherichia coli serotype O:177 O antigen biosynthesis: 1, 1
- Escherichia coli serotype O:9 O antigen biosynthesis: 1, 1
- Escherichia coli serotype O:2 O antigen biosynthesis: 1, 1
- Escherichia coli serotype O:50 O antigen biosynthesis: 1, 1
- Escherichia coli serotype O:149/Shigella boydii serotype O1 O antigen biosynthesis: 1, 1
- Escherichia coli serotype O:52 O antigen biosynthesis: 1, 1
- Escherichia coli serotype O:49 O antigen biosynthesis: 1, 1
- peptidoglycan cross-bridge biosynthesis I (S. aureus): 1, 1
- pyruvate fermentation to (R)-acetoin I: 1, 1

Biomass reaction Bacterial Gram-negative biomass reaction: 34.9229 H2O + 40.1655 ATP + 0.00394667 NADP + 0.00394667 NAD + 0.00394667 CoA + 0.249808 L-Glutamate + 0.249808 L-Glutamine + 0.487626 L-Alanine + 0.581554 Glycine + 0.203371 GTP + 0.00394667 Riboflavin + 0.280785 L-Arginine + 0.00394667 Tetrahydrofolate + 0.00394667 10-Formyltetrahydrofolate + 0.240815 L-Threonine + 0.0246833 TTP + 0.32575 L-Lysine + 0.0137989 Bactoprenyl diphosphate + 0.00394667 TPP + 0.00729432 Mn2+ + 0.00729432 Zn2+ + 0.00729432 Sulfate + 0.00394667 Putrescine + 0.209839 L-Proline + 0.00729432 Co2+ + 0.00394667 Spermidine + 0.00729432 fe3 + 0.00394667 ACP + 0.00729432 Ca2+ + 0.00729432 Cu2+ + 0.00729432 Fe2+ + 0.1309 L-Tyrosine + 0.228825 L-Aspartate + 0.228825 L-Asparagine + 0.0869334 L-Cysteine + 0.0899311 L-Histidine + 0.275789 L-Isoleucine + 0.427672 L-Leucine + 0.145888 L-Methionine + 0.204843 L-Serine + 0.0539586 L-Tryptophan + 0.401692 L-Valine + 0.00729432 K+ + 0.00729432 Mg + 0.0246833 dATP + 0.126317 CTP + 0.025486 dCTP + 0.025486 dGTP + 0.136423 UTP + 0.175865 L-Phenylalanine + 0.00729432 Cl- + 0.00394667 GSH + 0.00394667 S-Adenosyl-L-methionine + 0.00394667 FAD + 0.00394667 5-Methyltetrahydrofolate + 0.00394667 Pyridoxal phosphate + 0.00394667 Heme + 0.00394667 Calomide + 0.00394667 Siroheme + 0.0104045 Phosphatidylglycerol dioctadecanoyl + 0.0104045 Stearoylcardiolipin (B. subtilis) + 0.0104045 Diisoheptadecanoylphosphatidylglycerol + 0.0104045 Isoheptadecanoylcardiolipin (B. subtilis) + 0.0104045 Dianteisoheptadecanoylphosphatidylglycerol + 0.0104045 Anteisoheptadecanoylcardiolipin (B. subtilis) + 0.0104045 phosphatidylethanolamine dioctadecanoyl + 0.0104045 Dianteisoheptadecanoylphosphatidylethanolamine + 0.0104045 Diisoheptadecanoylphosphatidylethanolamine + 0.0137989 core oligosaccharide lipid A + 0.0137989 Peptidoglycan polymer (n subunits) => 0.731926 PPi + 39.9927 Phosphate + 40 H+ + 40 ADP + 0.0137989 Peptidoglycan polymer (n-1 subunits) + 0.00394667 apo-ACP + 0.00394667 Dimethylbenzimidazole + 0.00394667 Cobinamide + Biomass